S45_minglc_871_04-11-2021 (andreas-wagner-uzh/community-assembly-2022): Pentose phosphate pathway
Organism: an organism or community that the file does not name
6 reactions.
The model file names no subsystems; reactions are grouped by the subsystem or pathway that their identifiers have in BiGG, VMH, KEGG or MetaCyc, so a group may be only a fragment of its pathway.

1. Sedoheptulose-7-phosphate:D-glyceraldehyde-3-phosphate (R08575)
   Glyceraldehyde3-phosphate + s7p <=> D-fructose-6-phosphate + D-Erythrose4-phosphate  (cytosol)

2. D-gluconate:NADP+ oxidoreductase (R01739)
   NADP + glcn <=> NADPH + H+ + 2dhguln  (cytosol)

3. D-arabino-3-Hexulose 6-phosphate formaldehyde-lyase (R05338)
   Formaldehyde + ru5p-D => D-arabino-6-Phospho-hex-3-ulose  (cytosol)

4. beta-D-Glucose-6-phosphate:NADP+ 1-oxoreductase (R02736)
   NADP + beta-D-Glucose 6-phosphate => NADPH + H+ + 6pgl  (cytosol)

5. Sedoheptulose-7-phosphate:D-glyceraldehyde-3-phosphate (R01641)
   Glyceraldehyde3-phosphate + s7p => ribose-5-phosphate + D-Xylulose5-phosphate  (cytosol)

6. D-Ribose 1,5-phosphomutase (R01057)
   ribose-5-phosphate => Ribose 1-phosphate  (cytosol)